Cardiolipin Biosynthesis CL(20:4(5Z,8Z,11Z,14Z)/20:3(11Z,14Z,17Z)/20:2(11Z,14Z)/20:2(11Z,14Z)) (SMP0248862)

Organism: Homo sapiens
Category: Metabolite Pathway / Metabolic

Summary
Cardiolipin (CL) is an important component of the inner mitochondrial membrane where it constitutes about 20% of the total lipid composition. It is essential for the optimal function of numerous enzymes that are involved in mitochondrial energy metabolism (Wikipedia). Cardiolipin biosynthesis occurs mainly in the mitochondria, but there also exists an alternative synthesis route for CDP-diacylglycerol that takes place in the endoplasmic reticulum. This second route may supplement this pathway. All membrane-localized enzymes are coloured dark green in the image. First, dihydroxyacetone phosphate (or glycerone phosphate) from glycolysis is used by the cytosolic enzyme glycerol-3-phosphate dehydrogenase [NAD(+)] to synthesize sn-glycerol 3-phosphate. Second, the mitochondrial outer membrane enzyme glycerol-3-phosphate acyltransferase esterifies an acyl-group to the sn-1 position of sn-glycerol 3-phosphate to form 1-acyl-sn-glycerol 3-phosphate (lysophosphatidic acid or LPA). Third, the enzyme 1-acyl-sn-glycerol-3-phosphate acyltransferase converts LPA into phosphatidic acid (PA or 1,2-diacyl-sn-glycerol 3-phosphate) by esterifying an acyl-group to the sn-2 position of the glycerol backbone. PA is then transferred to the inner mitochondrial membrane to continue cardiolipin synthesis. Fourth, magnesium-dependent phosphatidate cytidylyltransferase catalyzes the conversion of PA into CDP-diacylglycerol. Fifth, CDP-diacylglycerol--glycerol-3-phosphate 3-phosphatidyltransferase synthesizes phosphatidylglycerophosphate (PGP). Sixth, phosphatidylglycerophosphatase and protein-tyrosine phosphatase dephosphorylates PGP to form phosphatidylglycerol (PG). Last, cardiolipin synthase catalyzes the synthesis of cardiolipin by transferring a phosphatidyl group from a second CDP-diacylglycerol to PG. It requires a divalent metal cation cofactor.

Reactions among these elements
1. Dihydroxyacetone phosphate + NADH => Glycerol 3-phosphate + NAD; catalyst: Glycerol-3-phosphate dehydrogenase [NAD(+)], cytoplasmic (GPD1)
2. Arachidonyl-CoA + Glycerol 3-phosphate => Coenzyme A + LysoPA(20:4(5Z,8Z,11Z,14Z)/0:0); catalyst: Glycerol-3-phosphate acyltransferase (GPAM)

Proteins
Glycerol-3-phosphate dehydrogenase [NAD(+)], cytoplasmic (GPD1, P21695); 1-Acyl-sn-glycerol-3-phosphate acyltransferase epsilon (AGPAT5, Q9NUQ2); Phosphatidate cytidylyltransferase 2 (CDS2, O95674); CDP-diacylglycerol--glycerol-3-phosphate 3-phosphatidyltransferase, mitochondrial (PGS1, Q32NB8); Phosphatidylglycerophosphatase and protein-tyrosine phosphatase 1 (PTPMT1, Q8WUK0); Cardiolipin synthase (CRLS1, Q9UJA2); Glycerol-3-phosphate acyltransferase

Genes in the diagram
GPAM

Metabolites
Arachidonyl-CoA; Coenzyme A; Cytidine monophosphate; Cytidine triphosphate; Dihydroxyacetone phosphate; Eicosatrienoyl-CoA; Glycerol 3-phosphate; Hydrogen Ion; LysoPA(20:4(5Z,8Z,11Z,14Z)/0:0); NAD; NADH; PG(16:0/16:0); Phosphate; Pyrophosphate; Water

References
PMID 16678169, PMID 21173190, PMID 22409430, PMID 16460752, PMID 24549054, PMID 7772607, PMID 14702039, PMID 17974005